bin.57 (ParkinsonLab/Chicken_microbiome): L-tryptophan degradation V (side chain pathway)
Organism: an organism or community that the file does not name
6 reactions and 2 genes.

1. Acetaldehyde:NAD+ oxidoreductase, EC 1.2.1.3, 1.1.1.70
   H2O + NAD + Acetaldehyde => 2 H+ + Acetate + NADH  (cytosol)
   Genes: k141_76473_3023_1683
   KEGG R00710; MetaNetX MNXR95749

2. 3-aminopropanal:NAD+ oxidoreductase, EC 1.2.1.3, 1.1.1.70
   2 H+ + NADH + beta-Alanine <=> H2O + NAD + 3-Aminopropanal  (cytosol)
   Genes: k141_76473_3023_1683
   KEGG R00904; MetaNetX MNXR95748

3. Propane-1,3-diol:NAD+ 1-oxidoreductase, EC 1.1.1.202
   H+ + NADH + Propanal <=> NAD + Optal  (cytosol)
   Genes: k141_247746_418_1557
   KEGG R02377; MetaNetX MNXR95727

4. 3,4-Dihydroxyphenylacetaldehyde:NAD+ oxidoreductase, EC 1.2.1.3, 1.1.1.70
   H2O + NAD + Protocatechuatealdehyde <=> 2 H+ + NADH + Homoprotocatechuate  (cytosol)
   Genes: k141_76473_3023_1683
   KEGG R03300; MetaNetX MNXR94831

5. 3,4-Dihydroxymandelaldehyde:NAD+ oxidoreductase, EC 1.2.1.3, 1.1.1.70
   H2O + NAD + 3,4-Dihydroxymandelaldehyde <=> 2 H+ + NADH + Dihydroxymandelic acid  (cytosol)
   Genes: k141_76473_3023_1683
   KEGG R04882; MetaNetX MNXR109188

6. 3-Methoxy-4-hydroxyphenylglycolaldehyde:NAD+ oxidoreductase, EC 1.2.1.3, 1.1.1.70
   H2O + NAD + 3-Methoxy-4-hydroxyphenylglycolaldehyde <=> 2 H+ + NADH + Vanillylmandelic acid  (cytosol)
   Genes: k141_76473_3023_1683
   KEGG R04891; MetaNetX MNXR109196